Aminoacyl-tRNA biosynthesis in Bacillus subtilis (strain 168)
Subsystem of Path2Models BMID000000141836, a genome-scale metabolic model of Bacillus subtilis (strain 168). It holds 24 reactions and 27 genes.
The model assigns no subsystems; reactions are grouped by the KEGG pathway of their KEGG reaction, so a group may be only a fragment of its pathway. Arrows are two-way because the pipeline did not curate directions.

1. 10-Formyltetrahydrofolate:L-methionyl-tRNA N-formyltransferase (MNXR55425_i), EC 2.1.2.9
   (6S)-5,6,7,8-tetrahydrofolate + N-formylmethionyl-tRNA(fMet) <=> 10-formyltetrahydrofolate(2-) + Met-tRNA(Met)  (intracellular)
   Genes: fmt
   KEGG R03940

2. L-Methionine:tRNAMet ligase (AMP-forming) (MNXR48613_i), EC 6.1.1.10
   H(+) + diphosphate(3-) + AMP + Met-tRNA(Met) <=> ATP + L-methionine zwitterion + tRNA(Met)  (intracellular)
   Genes: metS
   KEGG R03659

3. L-Cysteine:tRNA(Cys) ligase (AMP-forming) (MNXR55176_i), EC 6.1.1.16
   H(+) + ATP + L-cysteine zwitterion + tRNA(Cys) <=> diphosphate(3-) + AMP + L-cysteinyl-tRNA(Cys)  (intracellular)
   Genes: cysS
   KEGG R03650

4. L-Isoleucine:tRNA(Ile) ligase (AMP-forming) (MNXR48610_i), EC 6.1.1.5
   H(+) + diphosphate(3-) + AMP + L-isoleucyl-tRNA(Ile) <=> L-isoleucine zwitterion + ATP + tRNA(Ile)  (intracellular)
   Genes: ileS
   KEGG R03656

5. L-Asparagine:tRNA(Asn) ligase (AMP-forming) (MNXR48605_i), EC 6.1.1.22
   H(+) + diphosphate(3-) + AMP + Asn-tRNA(Asn) <=> L-asparagine zwitterion + ATP + tRNA(Asn)  (intracellular)
   Genes: asnS
   KEGG R03648

6. L-Histidine:tRNA(His) ligase (AMP-forming) (MNXR48609_i), EC 6.1.1.21
   H(+) + diphosphate(3-) + AMP + L-histidyl-tRNA(His) <=> L-histidine zwitterion + ATP + tRNA(His)  (intracellular)
   Genes: hisS
   KEGG R03655

7. L-Phenylalanine:tRNA(Ala) ligase (AMP-forming) (MNXR48614_i), EC 6.1.1.20
   H(+) + diphosphate(3-) + AMP + L-phenylalanyl-tRNA(Phe) <=> ATP + tRNA(Phe) + L-phenylalanine  (intracellular)
   Genes: pheT or pheS
   KEGG R03660

8. L-Arginine:tRNA(Arg) ligase (AMP-forming) (MNXR48603_i), EC 6.1.1.19
   2 H(+) + diphosphate(3-) + AMP + Arg-tRNA(Arg) <=> ATP + L-argininium(1+) + tRNA(Arg)  (intracellular)
   Genes: argS
   KEGG R03646

9. glycine:tRNA(Gly) ligase (AMP-forming) (MNXR48608_i), EC 6.1.1.14
   H(+) + diphosphate(3-) + AMP + glycyl-tRNA(Gly) <=> glycine + ATP + tRNA(Gly)  (intracellular)
   Genes: glyS or glyQ
   KEGG R03654

10. L-Aspartate:tRNA(Asp) ligase (AMP-forming) (MNXR55086_i), EC 6.1.1.12, 6.1.1.23
   ATP + L-aspartate(1-) + tRNA(Asp) <=> diphosphate(3-) + AMP + L-aspartyl-tRNA(Asn)  (intracellular)
   Genes: aspS
   KEGG R05577

11. Asp-tRNA(Asn):L-glutamine amido-ligase (ADP-forming) (MNXR36000_i), EC 6.3.5.6
   H2O + ATP + L-glutamine zwitterion + L-aspartyl-tRNA(Asn) <=> 2 H(+) + ADP + L-glutamate + Asn-tRNA(Asn) + phosphate  (intracellular)
   Genes: gatC or gatA or gatB
   KEGG R04212

12. Glu-tRNA(Gln):L-glutamine amido-ligase(ADP-forming) (MNXR59559_i), EC 6.3.5.7
   H2O + ATP + L-glutamine zwitterion + L-glutamyl-tRNA(Glu) <=> 2 H(+) + ADP + L-glutamate + Gln-tRNA(Gln) + phosphate  (intracellular)
   Genes: gatC or gatA or gatB
   KEGG R03905

13. L-Glutamate:tRNA(Gln) ligase (AMP-forming) (MNXR59509_i), EC 6.1.1.24
   H(+) + ATP + tRNA(Gln) + L-glutamate <=> diphosphate(3-) + AMP + L-glutamyl-tRNA(Glu)  (intracellular)
   Genes: gltX
   KEGG R03651

14. L-glutamate:tRNA(Glu) ligase (AMP-forming) (MNXR48752_i), EC 6.1.1.17, 6.1.1.24
   ATP + L-glutamate + tRNA(Glu) <=> diphosphate(3-) + AMP + L-glutamyl-tRNA(Glu)  (intracellular)
   Genes: gltX
   KEGG R05578

15. L-Serine:tRNA(Ser) ligase (AMP-forming) (MNXR48615_i), EC 6.1.1.11
   H(+) + diphosphate(3-) + AMP + L-seryl-tRNA(Ser) <=> ATP + L-serine + tRNA(Ser)  (intracellular)
   Genes: serS
   KEGG R03662

16. L-serine:tRNASec ligase (AMP-forming) (MNXR60695_i), EC 6.1.1.11
   H(+) + ATP + L-serine + tRNA(Sec) <=> diphosphate(3-) + AMP + L-seryl-tRNA(Sec)  (intracellular)
   Genes: serS
   KEGG R08218

17. L-Valine:tRNAVal ligase (AMP-forming) (MNXR50045_i), EC 6.1.1.9
   H(+) + diphosphate(3-) + AMP + L-valyl-tRNA(Val) <=> L-valine zwitterion + ATP + tRNA(Val)  (intracellular)
   Genes: valS
   KEGG R03665

18. L-Alanine:tRNA(Ala) ligase (AMP-forming) (MNXR39686_i), EC 6.1.1.7
   H(+) + diphosphate(3-) + AMP + Ala-tRNA(Ala) <=> ATP + L-alanine zwitterion + tRNA(Ala)  (intracellular)
   Genes: alaS
   KEGG R03038

19. L-Lysine:tRNALys ligase (AMP-forming) (MNXR55679_i), EC 6.1.1.6
   H(+) + ATP + L-lysinium(1+) + MNXM95609 <=> diphosphate(3-) + AMP + L-lysyl-tRNA(Lys)  (intracellular)
   Genes: lysS
   KEGG R03658

20. L-Leucine:tRNA(Leu) ligase (AMP-forming) (MNXR48611_i), EC 6.1.1.4
   H(+) + diphosphate(3-) + AMP + Leu-tRNA(Leu) <=> L-leucine zwitterion + ATP + tRNA(Leu)  (intracellular)
   Genes: leuS
   KEGG R03657

21. L-Threonine:tRNA(Thr) ligase (AMP-forming) (MNXR48616_i), EC 6.1.1.3
   H(+) + diphosphate(3-) + AMP + L-threonyl-tRNA(Thr) <=> L-threonine zwitterion + ATP + tRNA(Thr)  (intracellular)
   Genes: thrS or thrZ
   KEGG R03663

22. L-Tryptophan -tRNA(Trp) ligase (AMP-forming) (MNXR48617_i), EC 6.1.1.2
   H(+) + diphosphate(3-) + AMP + L-tryptophyl-tRNA(Trp) <=> ATP + tRNA(Trp) + L-tryptophan zwitterion  (intracellular)
   Genes: trpS
   KEGG R03664

23. L-Tyrosine:tRNA(Tyr) ligase (AMP-forming) (MNXR39679_i), EC 6.1.1.1
   H(+) + diphosphate(3-) + AMP + L-tyrosyl-tRNA(Tyr) <=> ATP + L-tyrosine zwitterion + tRNA(Tyr)  (intracellular)
   Genes: tyrS or tyrZ
   KEGG R02918

24. L-proline:tRNA(Pro) ligase (AMP-forming) (MNXR39691_i), EC 6.1.1.15
   H(+) + diphosphate(3-) + AMP + L-prolyl-tRNA(Pro) <=> L-proline + ATP + tRNA(Pro)  (intracellular)
   Genes: proS
   KEGG R03661